Peptidoglycan biosynthesis in an organism or community that the file does not name
Subsystem of HOT1A3_4OrMore_gapfill_model_SEED_model (wosnat/HOT1A3-model), a genome-scale metabolic model of an organism or community that the file does not name. It holds 6 reactions and 4 genes.
The model file names no subsystems; reactions are grouped by the subsystem or pathway that their identifiers have in BiGG, VMH, KEGG or MetaCyc, so a group may be only a fragment of its pathway.

1. UDP-N-acetylmuramoyl-L-alanyl-D-glutamyl-L-lysine:alanyl-D-alanine, EC 6.3.2.10
   ATP + Ala-Ala + UDP-N-acetylmuramoyl-L-alanyl-gamma-D-glutamyl-L-lysine → ADP + Phosphate + H+ + UDPMurAc(oyl-L-Ala-D-gamma-Glu-L-Lys-D-Ala-D-Ala)  (cytosol_0)
   Genes: ACZ81_RS14785

2. UDPMurAcoyl L Ala D gamma Glu L Lys D Ala D Ala undecaprenyl phosphate phospho N acetylmuramoyl pentapeptide transferase, EC 2.7.8.13
   Undecaprenylphosphate + UDPMurAc(oyl-L-Ala-D-gamma-Glu-L-Lys-D-Ala-D-Ala) ⇌ UMP + MurAc(oyl-L-Ala-D-gamma-Glu-L-Lys-D-Ala-D-Ala)-diphospho- undecaprenol  (cytosol_0)
   Genes: ACZ81_RS14780

3. UDP N acetylmuramoyl L alanyl gamma D glutamyl meso 2 6 diaminopimeloyl D alanyl D alanine undecaprenyl phosphate phospho N acetylmuramoyl pentapeptide transferase, EC 2.7.8.13
   Undecaprenylphosphate + UDP-N-acetylmuramoyl-L-alanyl-D-glutamyl-6-carboxy-L-lysyl-D-alanyl- D-alanine ⇌ UMP + Undecaprenyl-diphospho-N-acetylmuramoyl-L-alanyl-D-glutamyl-meso-2-6-diaminopimeloyl-D-alanyl-D-alanine  (cytosol_0)
   Genes: ACZ81_RS14780

4. UDP N acetyl D glucosamine undecaprenyl diphospho N acetylmuramoyl L alanyl gamma D glutamyl meso 2 6 diaminopimeloyl D alanyl D alanine 4 beta N acetylglucosaminlytransferase, EC 2.4.1.227
   UDP-N-acetylglucosamine + Undecaprenyl-diphospho-N-acetylmuramoyl-L-alanyl-D-glutamyl-meso-2-6-diaminopimeloyl-D-alanyl-D-alanine ⇌ UDP + Undecaprenyl-diphospho-N-acetylmuramoyl--N-acetylglucosamine-L-ala-D-glu-meso-2-6-diaminopimeloyl-D-ala-D-ala  (cytosol_0)
   Genes: ACZ81_RS14765

5. UDP N acetyl D glucosamine N acetyl alpha D muramyloyl L Ala gamma D Glu L Lys D Ala D Ala diphosphoundecaprenol 4 beta N acetylglucosaminlytransferase, EC 2.4.1.227
   UDP-N-acetylglucosamine + MurAc(oyl-L-Ala-D-gamma-Glu-L-Lys-D-Ala-D-Ala)-diphospho- undecaprenol ⇌ UDP + Undecaprenyl-diphospho-N-acetylmuramoyl-(N-acetylglucosamine)-L-alanyl-gamma-D-glutamyl-L-lysyl-D-alanyl-D-alanine  (cytosol_0)
   Genes: ACZ81_RS14765

6. Undecaprenyl-diphosphate phosphohydrolase, EC 3.6.1.27
   H2O + Bactoprenyl diphosphate → Phosphate + 2 H+ + Undecaprenylphosphate  (cytosol_0)
   Genes: ACZ81_RS03305